One subsystem of iPiccel954 (pnnl/p_celeri_GEM), a genome-scale metabolic model of an organism or community that the file does not name: 16 reactions and 13 genes.

1. beta-carotene_15,15'-monooxygenase, EC 1.13.11.63, 1.14.99.36
   beta-Carotene + O2 => 2 all-trans-Retinal  (chloroplast)
   Genes: GENE4067097 or GENE4063338

2. retinol:NAD_oxidoreductase, EC 1.1.1.1, 1.1.1.105
   Nicotinamide adenine dinucleotide - reduced + all-trans-Retinal => Nicotinamide adenine dinucleotide + all-trans-Retinol  (chloroplast)

3. acetyl-CoA:retinol_O-acyltransferase
   Acetyl-CoA + all-trans-Retinol => Coenzyme A + all-trans-Retinyl acetate  (chloroplast)
   Genes: GENE4067271 or GENE4063758 or GENE4068792 or GENE4071740 or GENE4068792 or GENE4063758 or NF

4. all-trans-retinyl ester isomerohydrolase (acetate-utilizing)
   H2O + all-trans-Retinyl acetate => Acetate + 11-cis-Retinol  (chloroplast)
   Genes: GENE4067097 or GENE4063338

5. palmitoyl-CoA:retinol O-acyltransferase (cis-retinol), EC 2.3.1.76
   Palmitoyl-CoA (n-C16:0CoA) + 11-cis-Retinol => Coenzyme A + 11-cis-Retinyl palmitate  (chloroplast)
   Genes: GENE4067271 or GENE4063758 or GENE4068792 or GENE4071740 or GENE4068792 or GENE4063758 or NF

6. retinol_saturase
   Nicotinamide adenine dinucleotide phosphate - reduced + all-trans-Retinol => all-trans-13,14-Dihydroretinol + Nicotinamide adenine dinucleotide phosphate  (chloroplast)
   Genes: GENE4064448 or GENE4068626 or GENE4062575 or GENE4068626 or GENE4064448 or GENE4068626 or GENE4064448 or GENE4062575

7. palmitoyl-CoA:retinol O-acyltransferase (trans-retinol), EC 2.3.1.76
   Palmitoyl-CoA (n-C16:0CoA) + all-trans-Retinol => Coenzyme A + all-trans-Retinyl palmitate  (chloroplast)
   Genes: GENE4067271 or GENE4063758 or GENE4068792 or GENE4071740 or GENE4068792 or GENE4063758 or NF

8. all-trans-retinyl ester isomerohydrolase (palmitate-utilizing)
   H2O + all-trans-Retinyl palmitate => Hexadecanoate (n-C16:0) + 11-cis-Retinol  (chloroplast)
   Genes: GENE4067097 or GENE4063338

9. retinol:NADP_oxidoreductase, EC 1.1.1.-, 1.1.1.300
   Nicotinamide adenine dinucleotide phosphate - reduced + all-trans-Retinal => Nicotinamide adenine dinucleotide phosphate + all-trans-Retinol  (chloroplast)

10. 11-cis-retinol:NAD_oxidoreductase, EC 1.1.1.315
   Nicotinamide adenine dinucleotide - reduced + 11-cis-Retinal => Nicotinamide adenine dinucleotide + 11-cis-Retinol  (chloroplast)

11. 11-cis-retinol:NADP_oxidoreductase, EC 1.1.1.-
   Nicotinamide adenine dinucleotide phosphate - reduced + 11-cis-Retinal => Nicotinamide adenine dinucleotide phosphate + 11-cis-Retinol  (chloroplast)

12. rhodopsin retinyltransferase (spontaneous)
   11-cis-Retinal => Rhodopsin  (chloroplast)
   Genes: NF or NF or GENE4063182 or GENE4064628 or GENE4066865 or GENE4063182 or GENE4064628 or GENE4066865 or NF or GENE4063182 or GENE4064628 or GENE4066865

13. rhodopsin photoisomerase (spontaneous, light-requiring)
   1.6 Photon (451 to 526 nm, blue/green) + Rhodopsin => Bathorhodopsin  (chloroplast)
   Genes: NF or NF or GENE4063182 or GENE4064628 or GENE4066865 or GENE4063182 or GENE4064628 or GENE4066865 or NF or GENE4063182 or GENE4064628 or GENE4066865

14. bathorhodopsin isomerase (spontaneous)
   Bathorhodopsin => Lumirhodopsin  (chloroplast)
   Genes: NF or NF or GENE4063182 or GENE4064628 or GENE4066865 or GENE4063182 or GENE4064628 or GENE4066865 or NF or GENE4063182 or GENE4064628 or GENE4066865

15. lumirhodopsin isomerase (spontaneous)
   Lumirhodopsin => Metarhodopsin  (chloroplast)
   Genes: NF or NF or GENE4063182 or GENE4064628 or GENE4066865 or GENE4063182 or GENE4064628 or GENE4066865 or NF or GENE4063182 or GENE4064628 or GENE4066865

16. metarhodopsin hydrolase (spontaneous)
   Metarhodopsin => all-trans-Retinal  (chloroplast)
   Genes: NF or NF or GENE4063182 or GENE4064628 or GENE4066865 or GENE4063182 or GENE4064628 or GENE4066865 or NF or GENE4063182 or GENE4064628 or GENE4066865

Genes: GENE4067097, GENE4063338, NF, GENE4063182, GENE4064628, GENE4066865, GENE4067271, GENE4063758, GENE4068792, GENE4071740, GENE4064448, GENE4068626, GENE4062575

Subsystem: Retinol metabolism